One subsystem of AGORA 1.03 Actinomyces naeslundii str. Howell 279, a genome-scale metabolic model of Actinomyces naeslundii str. Howell 279: 4 reactions and 4 genes.

1. Adenine Phosphoribosyltransferase, EC 2.4.2.7, 2.4.2.8
   Adenine + 5-Phospho-alpha-D-ribose 1-diphosphate => AMP + Diphosphate  (cytosol)
   Genes: g.24325.CDS.2398

2. Guanine Phosphoribosyltransferase, EC 2.4.2.22, 2.4.2.7, 2.4.2.8
   Guanine + 5-Phospho-alpha-D-ribose 1-diphosphate => GMP + Diphosphate  (cytosol)
   Genes: g.24325.CDS.290

3. Hypoxanthine Phosphoribosyltransferase (Hypoxanthine), EC 2.4.2.8
   Hypoxanthine + 5-Phospho-alpha-D-ribose 1-diphosphate => IMP + Diphosphate  (cytosol)
   Genes: g.24325.CDS.290

4. uracil phosphoribosyltransferase, EC 2.4.2.9
   5-Phospho-alpha-D-ribose 1-diphosphate + uracil => Diphosphate + UMP  (cytosol)
   Genes: g.24325.CDS.1569 and (g.24325.CDS.1569 or g.24325.CDS.121)

Subsystem: Nucleotide salvage pathway